# Starch and sucrose metabolism - Flavobacterium psychrophilum V3-5
KEGG pathway fpv00500
Organism: Flavobacterium psychrophilum V3-5 (Prokaryotes > Bacteria > Bacteroidota > Flavobacterium)
Derived from the reference map by orthology, which does not show that the pathway is active here.
Class: Metabolism > Carbohydrate metabolism

## Reactions
  ADP-glucose => Amylose. ADP-glucose + Amylose <=> ADP + Amylose (R02421, EC 2.4.1.21). Catalysed by starch synthase: IA03_00490.
  UDP-glucose => Amylose. UDP-glucose + Amylose <=> UDP + Amylose (R00292, EC 2.4.1.11). Catalysed by glycogen synthase: IA03_06000.
  D-Glucose 1-phosphate <=> D-Glucose 6-phosphate (R08639, EC 5.4.2.2). Catalysed by phosphoglucomutase: IA03_05405.
  D-Glucose 6-phosphate <=> D-Fructose 6-phosphate (R00771, EC 5.3.1.9). Catalysed by glucose-6-phosphate isomerase: pgi (IA03_00660).
